gamma-hexachlorocyclohexane degradation in an organism or community that the file does not name
Subsystem of TRUNC_050 (petemeng/metagenomics-best-practices), a genome-scale metabolic model of an organism or community that the file does not name. It holds 3 reactions and 1 gene.

1. 3-oxoadipate:NAD+ oxidoreductase (rxn02141_c0), EC 1.3.1.32
   H+ + NADH + Maleylacetate -> NAD + 3-Oxoadipate  (cytosol)
   Genes: TRUNC_050__k141_48685_4

2. 3-oxoadipate:NADP+ oxidoreductase (rxn02142_c0), EC 1.3.1.32
   H+ + NADPH + Maleylacetate -> NADP + 3-Oxoadipate  (cytosol)
   Genes: TRUNC_050__k141_48685_4

3. maleylacetate reductase (rxn16086_c0), EC 1.3.1.32
   H+ + NADH + 5-Methylmaleylacetate -> NAD + 2-Methyl-3-oxoadipate  (cytosol)
   Genes: TRUNC_050__k141_48685_4